One subsystem of AGORA2 Cutibacterium acnes 6609, a genome-scale metabolic model of Cutibacterium acnes 6609, version 2.01: 14 reactions and 19 genes.

reaction | equation | compartment | EC | gene rule | PMID
3-deoxy-D-arabino-heptulosonate 7-phosphate synthetase | D-Erythrose 4-phosphate + H2O + Phosphoenolpyruvate => 2-Dehydro-3-deoxy-D-arabino-heptonate 7-phosphate + phosphate | cytosol | 4.1.2.15 | TIB1ST10_RS03720 and unknown genes | -
3-dehydroquinate synthase | 2-Dehydro-3-deoxy-D-arabino-heptonate 7-phosphate => 3-Dehydroquinate + phosphate | cytosol | 4.2.3.4 | WP_002517435.1 or WP_002516868.1 or TIB1ST10_RS05970 | -
3-dehydroquinate dehydratase, irreversible | 3-Dehydroquinate => 3-Dehydroshikimate + H2O | cytosol | 4.2.1.10 | TIB1ST10_RS08555 or WP_002514685.1 | -
shikimate dehydrogenase | 3-Dehydroshikimate + H+ + NADPH <=> NADP+ + Shikimate | cytosol | 1.1.1.25 | TIB1ST10_RS05955 or WP_002516773.1 | -
shikimate kinase | ATP + Shikimate => ADP + H+ + Shikimate 5-phosphate | cytosol | 2.7.1.71 | 1031709.3.1250_1.peg | -
3-phosphoshikimate 1-carboxyvinyltransferase | Phosphoenolpyruvate + Shikimate 5-phosphate <=> 5-O-(1-Carboxyvinyl)-3-phosphoshikimate + phosphate | cytosol | 2.5.1.19 | 1031709.3.1338.peg | -
chorismate synthase | 5-O-(1-Carboxyvinyl)-3-phosphoshikimate => chorismate + phosphate | cytosol | 4.2.3.5 | 1031709.3.1249.peg | -
chorismate mutase | chorismate => Prephenate | cytosol | 5.4.99.5 | 1031709.3.1866_10.peg | -
L-arogenate:2-oxoglutarate aminotransferase | L-Arogenate + Oxaloacetate <=> L-aspartate + Prephenate | cytosol | 2.6.1.57 | 1031709.3.1220_20.peg or 1031709.3.36_17.peg or 1031709.3.930_21.peg | -
2-hydroxy-6-ketonona-2,4-dienedioic acid hydrolase | H2O + 2-Hydroxy-6-oxonona-2,4-diene-1,9-dioate => H+ + 2-Oxopent-4-enoate + Succinate | cytosol | 3.7.1.- | TIB1ST10_RS02135 | -
2-hydroxy-6-ketononotrienedioate hydrolase | H2O + 2-hydroxy-6-ketononatrienedioate => Fumarate + H+ + 2-Oxopent-4-enoate | cytosol | 3.7.1.14 | TIB1ST10_RS02135 | -
Phenylalanine Transaminase | 2-Oxoglutarate + L-phenylalanine <=> L-glutamate + keto-phenylpyruvate | cytosol | 2.6.1.1, 2.6.1.42, 2.6.1.5, 2.6.1.57, 2.6.1.58, 2.6.1.9 | 1031709.3.1220_20.peg or 1031709.3.36_17.peg or 1031709.3.930_21.peg | -
Phenylpyruvate:Oxygen Oxidoreductase (Hydroxylating, Decarboxylating) | O2 + keto-phenylpyruvate => 2-Hydroxyphenylacetate + CO2 | cytosol | 1.13.11.27 | TIB1ST10_RS01915 or TIB1ST10_RS01915 | -
L-Phenylalanine ammonia-lyase | L-phenylalanine <=> trans-Cinnamate + Ammonium | cytosol | - | WP_002518175.1 or TIB1ST10_RS10945 | -

Subsystem: Phenylalanine metabolism